CoA synthesis in Staphylococcus aureus M1544
Subsystem of AGORA2 Staphylococcus aureus M1544, a genome-scale metabolic model of Staphylococcus aureus M1544, version 2.01. It holds 11 reactions and 10 genes.

- apoprotein + Coenzyme A => acyl carrier protein + proton + adenosine 3,5-bismonophosphate(4-) in the cytosol. acyl-carrier protein synthase (EC 2.7.8.7), encoded by UEK_RS17535.
- 3-methyl-2-oxobutanoate + Water + 5,10-Methylenetetrahydrofolate => 2-Dehydropantoate + 5,6,7,8-Tetrahydrofolate in the cytosol. 3-methyl-2-oxobutanoate hydroxymethyltransferase (EC 2.1.2.11), encoded by 1158502.3.2563.peg.
- 2-Dehydropantoate + proton + Nicotinamide adenine dinucleotide phosphate - reduced => Nicotinamide adenine dinucleotide phosphate + (R)-Pantoate in the cytosol. 2-dehydropantoate 2-reductase (EC 1.1.1.169), encoded by 1158502.3.2409.peg or 1158502.3.2564.peg.
- beta-alanine + ATP + (R)-Pantoate => AMP + proton + (R)-Pantothenate + Diphosphate in the cytosol. pantothenate synthase (EC 6.3.2.1), encoded by 1158502.3.2562.peg.
- ATP + (R)-Pantothenate => D-4-Phosphopantothenate + ADP + proton in the cytosol. Pantothenate Kinase (EC 2.7.1.33), encoded by 1158502.3.2101_8.peg.
- D-4-Phosphopantothenate + ATP + L-cysteine => N-((R)-4-Phosphopantothenoyl)-L-cysteine + AMP + proton + Diphosphate in the cytosol. Phosphopantothenate-Cysteine Ligase (EC 6.3.2.-, 6.3.2.5), encoded by UEK_RS12810.
- N-((R)-4-Phosphopantothenoyl)-L-cysteine + proton => Carbon dioxide + Pantetheine 4-phosphate in the cytosol. Phosphopantothenoylcysteine Decarboxylase (EC 4.1.1.36), encoded by 1158502.3.1191.peg.
- ATP + proton + Pantetheine 4-phosphate => Dephospho-CoA + Diphosphate in the cytosol. Phosphopantetheine Adenylyltransferase (Ec 2.7.7.3), encoded by 1158502.3.1083_15.peg.
- ATP + Dephospho-CoA => ADP + Coenzyme A + proton in the cytosol. Dephospho Coenzyme A Kinase (EC 2.7.1.24), encoded by 1158502.3.1668_12.peg.
- ATP + pantetheine <=> ADP + proton + Pantetheine 4-phosphate in the cytosol. ATP:Pantothenate 4-Phosphotransferase (EC 2.7.1.33), encoded by 1158502.3.2101_8.peg.
- D-4-Phosphopantothenate + CTP + L-cysteine => N-((R)-4-Phosphopantothenoyl)-L-cysteine + CMP + proton + Diphosphate in the cytosol. (R)-4-Phosphopantothenate:L-Cysteine Ligase Ec:6.3.2.5, encoded by 1158502.3.1191.peg.

Genes: UEK_RS17535, 1158502.3.1668_12.peg, 1158502.3.2409.peg, 1158502.3.2564.peg, 1158502.3.2563.peg, 1158502.3.2562.peg, 1158502.3.2101_8.peg, 1158502.3.1191.peg, UEK_RS12810, 1158502.3.1083_15.peg